Cardiolipin Biosynthesis CL(i-13:0/a-25:0/i-14:0/i-18:0) (SMP0056717, PW057635)

Organism: Homo sapiens
Category: Metabolite Pathway / Disease

Summary:
Cardiolipin (CL) is an important component of the inner mitochondrial membrane where it constitutes about 20% of the total lipid composition. It is essential for the optimal function of numerous enzymes that are involved in mitochondrial energy metabolism. (Wikipedia) Cardiolipin biosynthesis occurs mainly in the mitochondria, but there also exists an alternative synthesis route for CDP-diacylglycerol that takes place in the endoplasmic reticulum. This second route may supplement this pathway. All membrane-localized enzymes are coloured dark green in the image. First, dihydroxyacetone phosphate (or glycerone phosphate) from glycolysis is used by the cytosolic enzyme glycerol-3-phosphate dehydrogenase [NAD(+)] to synthesize sn-glycerol 3-phosphate. Second, the mitochondrial outer membrane enzyme glycerol-3-phosphate acyltransferase esterifies an acyl-group to the sn-1 position of sn-glycerol 3-phosphate to form 1-acyl-sn-glycerol 3-phosphate (lysophosphatidic acid or LPA). Third, the enzyme 1-acyl-sn-glycerol-3-phosphate acyltransferase converts LPA into phosphatidic acid (PA or 1,2-diacyl-sn-glycerol 3-phosphate) by esterifying an acyl-group to the sn-2 position of the glycerol backbone. PA is then transferred to the inner mitochondrial membrane to continue cardiolipin synthesis. Fourth, magnesium-dependent phosphatidate cytidylyltransferase catalyzes the conversion of PA into CDP-diacylglycerol. Fifth, CDP-diacylglycerol--glycerol-3-phosphate 3-phosphatidyltransferase synthesizes phosphatidylglycerophosphate (PGP). Sixth, phosphatidylglycerophosphatase and protein-tyrosine phosphatase dephosphorylates PGP to form phosphatidylglycerol (PG). Last, cardiolipin synthase catalyzes the synthesis of cardiolipin by transferring a phosphatidyl group from a second CDP-diacylglycerol to PG. It requires a divalent metal cation cofactor. Newly synthesized cardiolipins undergo remodeling, a process carried out by the enzyme tafazzin. A mutated tafazzin gene disrupts this post-synthetic remodeling and causes Barth syndrome (BTHS), an X-linked human disease (PMID: 16973164). BTHS patients seem to lack acyl specificity and consequently, many potential cardiolipin species can exist (PMID: 16226238).

Reactions:
1. NADH + Dihydroxyacetone phosphate + Hydrogen Ion => NAD + Glycerol 3-phosphate; enzyme: Glycerol-3-phosphate dehydrogenase [NAD(+)], cytoplasmic (GPD1)
2. Isotridecanoyl-CoA + Glycerol 3-phosphate => Coenzyme A + LPA(i-13:0/0:0); enzyme: Glycerol-3-phosphate acyltransferase 1, mitochondrial (GPAM)
3. LPA(i-13:0/0:0) + Anteisopentacosanoyl-CoA => Coenzyme A + PA(i-13:0/a-25:0); enzyme: 1-acyl-sn-glycerol-3-phosphate acyltransferase epsilon (AGPAT5)
4. Cytidine triphosphate + PA(i-13:0/a-25:0) => CDP-DG(i-13:0/a-25:0) + Pyrophosphate; enzyme: Phosphatidate cytidylyltransferase 2 (CDS2); EC 2.7.7.41
5. CDP-DG(i-13:0/a-25:0) + Glycerol 3-phosphate => Cytidine monophosphate + PGP(i-13:0/a-25:0); enzyme: CDP-diacylglycerol--glycerol-3-phosphate 3-phosphatidyltransferase, mitochondrial (PGS1); EC 2.7.8.5
6. Water + PGP(i-13:0/a-25:0) => PG(i-13:0/a-25:0) + Phosphate; enzyme: Phosphatidylglycerophosphatase and protein-tyrosine phosphatase 1 (PTPMT1)
7. CDP-DG(i-14:0/i-18:0) + PG(i-13:0/a-25:0) => Cytidine monophosphate + CL(i-13:0/a-25:0/i-14:0/i-18:0); enzyme: Cardiolipin synthase (CRLS1)

Linked pathways:
Glycolysis via Dihydroxyacetone phosphate

Proteins:
Phosphatidate cytidylyltransferase 2 (CDS2, O95674); Cardiolipin synthase (CRLS1, Q9UJA2); CDP-diacylglycerol--glycerol-3-phosphate 3-phosphatidyltransferase, mitochondrial (PGS1, Q32NB8); Glycerol-3-phosphate acyltransferase 1, mitochondrial (GPAM, Q9HCL2); Glycerol-3-phosphate dehydrogenase [NAD(+)], cytoplasmic (GPD1, P21695); Phosphatidylglycerophosphatase and protein-tyrosine phosphatase 1 (PTPMT1, Q8WUK0); 1-acyl-sn-glycerol-3-phosphate acyltransferase epsilon (AGPAT5, Q9NUQ2)

Metabolites:
Anteisopentacosanoyl-CoA; CDP-DG(i-13:0/a-25:0); CDP-DG(i-14:0/i-18:0); CL(i-13:0/a-25:0/i-14:0/i-18:0); Coenzyme A; Cytidine monophosphate; Cytidine triphosphate; Dihydroxyacetone phosphate; Glycerol 3-phosphate; Hydrogen Ion; Isotridecanoyl-CoA; LPA(i-13:0/0:0); NAD; NADH; PA(i-13:0/a-25:0); PG(i-13:0/a-25:0); PGP(i-13:0/a-25:0); Phosphate; Pyrophosphate; Water

References:
PMID 16678169, PMID 21173190, PMID 22409430, PMID 18238778, PMID 16460752, PMID 24549054, PMID 7772607, PMID 14702039, PMID 17974005